Pentose phosphate pathway in Ruminococcus sp. SR1/5
Subsystem of AGORA 1.03 Ruminococcus sp. SR1/5, a genome-scale metabolic model of Ruminococcus sp. SR1/5. It holds 16 reactions and 19 genes.

- 2-Dehydro-3-deoxy-D-gluconate 6-phosphate <=> Glyceraldehyde 3-phosphate + pyruvate in the cytosol. 2-dehydro-3-deoxy-D-gluconate-6-phosphate, encoded by 657323.3.peg.2945.
- 2-deoxy-D-ribose 5-phosphate(2-) <=> acetaldehyde + Glyceraldehyde 3-phosphate in the cytosol. 2-Deoxy-D-ribose-5-phosphate acetaldehyde-lyase, encoded by 657323.3.peg.2409.
- Glyceraldehyde 3-phosphate + Sedoheptulose 7-phosphate <=> D-Erythrose 4-phosphate + D-Fructose 6-phosphate in the cytosol. Transaldolase (EC 2.2.1.2), encoded by 657323.3.peg.1303.
- Sedoheptulose 1,7-bisphosphate <=> Dihydroxyacetone phosphate + D-Erythrose 4-phosphate in the cytosol. Sedoheptulose 1,7-bisphosphate D-glyceraldehyde-3-phosphate-lyase (EC 4.1.2, 4.1.2.13), encoded by 657323.3.peg.3296 or 657323.3.peg.3507.
- D-Erythrose 4-phosphate + D-xylulose 5-phosphate(2-) <=> D-Fructose 6-phosphate + Glyceraldehyde 3-phosphate in the cytosol. Transketolase (EC 2.2.1.1), encoded by 657323.3.peg.1304 and 657323.3.peg.1305.
- alpha-D-Ribose 5-phosphate + D-xylulose 5-phosphate(2-) <=> Glyceraldehyde 3-phosphate + Sedoheptulose 7-phosphate in the cytosol. Transketolase (EC 2.2.1.1), encoded by 657323.3.peg.1304 and 657323.3.peg.1305.
- ATP + Sedoheptulose 7-phosphate => ADP + H+ + Sedoheptulose 1,7-bisphosphate in the cytosol. ATPSedoheptulose 7-phosphate 1-phosphotransferase (EC 2.7.1, 2.7.1.11), encoded by 657323.3.peg.1298 or 657323.3.peg.2734 or 657323.3.peg.3370.
- 6-phospho-D-glucono-1,5-lactone + H2O => 6-Phospho-D-gluconate + H+ in the cytosol. 6-Phosphogluconolactonase (EC 3.1.1.31), encoded by 657323.3.peg.829.
- alpha-D-Ribose 1-phosphate <=> alpha-D-Ribose 5-phosphate in the cytosol. Phosphopentomutase (EC 5.4.2, 5.4.2.2, 5.4.2.7), encoded by 657323.3.peg.2410.
- ATP + alpha-D-Ribose 5-phosphate <=> AMP + H+ + 5-Phospho-alpha-D-ribose 1-diphosphate in the cytosol. Phosphoribosylpyrophosphate Synthetase (EC 2.7.6.1), encoded by 657323.3.peg.1276 or 657323.3.peg.881.
- alpha-D-Ribose 5-phosphate <=> D-ribulose 5-phosphate(2-) in the cytosol. Ribose-5-Phosphate Isomerase (EC 5.3.1.6), encoded by 657323.3.peg.3331.
- D-ribulose 5-phosphate(2-) <=> D-xylulose 5-phosphate(2-) in the cytosol. Ribulose 5-Phosphate 3-Epimerase (EC 5.1.3.1), encoded by 657323.3.peg.1880.
- ATP + D-ribulose => ADP + H+ + D-ribulose 5-phosphate(2-) in the cytosol. D-Ribulokinase, encoded by 657323.3.peg.1796.
- ATP + L-Ribulose => ADP + H+ + L-Ribulose 5-phosphate in the cytosol. L-ribulokinase (L-ribulose) (EC 2.7.1.16), encoded by 657323.3.peg.1796.
- ATP + D-xylulose => ADP + H+ + D-xylulose 5-phosphate(2-) in the cytosol. Xylulokinase (EC 2.7.1.17), encoded by 657323.3.peg.3505 or 657323.3.peg.3682.
- 2-Deoxy-D-ribose 1-phosphate <=> 2-deoxy-D-ribose 5-phosphate(2-) in the cytosol. 2-Deoxy-D-Ribose 1-Phosphate 1, 5-Phosphomutase Ec:5.4.2.7, encoded by 657323.3.peg.2410.

Genes: 657323.3.peg.2409, 657323.3.peg.2945, 657323.3.peg.3296, 657323.3.peg.3507, 657323.3.peg.1298, 657323.3.peg.2734, 657323.3.peg.3370, 657323.3.peg.829, 657323.3.peg.2410, 657323.3.peg.1276, 657323.3.peg.881, 657323.3.peg.1796, 657323.3.peg.1880, 657323.3.peg.3331, 657323.3.peg.1303, 657323.3.peg.1304, 657323.3.peg.1305, 657323.3.peg.3505, 657323.3.peg.3682